One subsystem of AGORA2 Escherichia coli KTE84, a genome-scale metabolic model of Escherichia coli KTE84, version 2.01: 26 reactions and 49 genes.

1. aconitase (half-reaction A, Citrate hydro-lyase), EC 4.2.1.3
   Citrate <-> cis-Aconitate + H2O  (cytosol)
   Genes: A1W3_RS17995 or ((A1W3_RS12550 or WP_001591968.1) and A1W3_RS12550)
   MetaNetX MNXR443

2. aconitase (half-reaction B, Isocitrate hydro-lyase), EC 4.2.1.3
   cis-Aconitate + H2O <-> Isocitrate  (cytosol)
   Genes: A1W3_RS17995 or (A1W3_RS12550 and (A1W3_RS12550 or WP_001591968.1))
   MetaNetX MNXR30609

3. isocitrate dehydrogenase NAD irreversible
   Isocitrate + NAD+ -> 2-Oxoglutarate + CO2 + NADH  (cytosol)

4. 2-oxoglutarate dehydrogenase, EC 1.2.4.2
   2-Oxoglutarate + H+ + Thiamine diphosphate -> 3-Carboxy-1-hydroxypropyl-ThPP + CO2  (cytosol)
   Genes: 1182690.3.1226_11.peg or 1182690.3.1227_12.peg or 1182690.3.220_11.peg or 1182690.3.221_12.peg or 1182690.3.222_13.peg or 1182690.3.696_13.peg
   MetaNetX MNXR70375

5. 3-Carboxy-1-hydroxypropyl-ThPP:lipoamide, EC 1.2.4.2
   3-Carboxy-1-hydroxypropyl-ThPP + lipoamide <-> S-Succinyldihydrolipoamide + Thiamine diphosphate  (cytosol)
   Genes: 1182690.3.1226_11.peg or 1182690.3.1227_12.peg or 1182690.3.220_11.peg or 1182690.3.221_12.peg or 1182690.3.222_13.peg or 1182690.3.696_13.peg
   MetaNetX MNXR79613

6. Isocitrate Dehydrogenase (NADP), EC 1.1.1.42
   Isocitrate + NADP+ -> 2-Oxoglutarate + CO2 + NADPH  (cytosol)
   Genes: 1182690.3.1715_7.peg

7. Isocitrate lyase, EC 4.1.3.1
   Isocitrate -> glyoxylate + Succinate  (cytosol)
   Genes: 1182690.3.175_41.peg
   MetaNetX MNXR31733

8. succinate dehydrogenase
   FAD + Succinate -> FADH2 + Fumarate  (cytosol)

9. fumarate reductase, EC 1.3.99.1
   Fumarate + Menaquinol 8 -> Menaquinone 8 + Succinate  (cytosol)
   Genes: 1182690.3.350_26.peg or 1182690.3.351_24.peg or 1182690.3.352_23.peg
   MetaNetX MNXR26704

10. Malate dehydrogenase (menaquinone 8 as acceptor), EC 1.1.5.4
   L-malate + Menaquinone 8 -> Menaquinol 8 + Oxaloacetate  (cytosol)
   Genes: 1182690.3.2748_40.peg
   MetaNetX MNXR26688

11. Malate Dehydrogenase, EC 1.1.1.299, 1.1.1.37
   L-malate + NAD+ <-> H+ + NADH + Oxaloacetate  (cytosol)
   Genes: 1182690.3.1350_38.peg or 1182690.3.226_38.peg or 1182690.3.3535_38.peg or 1182690.3.3754_38.peg
   Rhea 21435; KEGG R00342; MetaNetX MNXR101439

12. ITP oxaloacetate carboxy lyase adding ITP phosphoenolpyruvate forming, irreversible
   ITP(3-) + Oxaloacetate -> CO2 + IDP(3-) + Phosphoenolpyruvate  (cytosol)
   Genes: A1W3_RS01395 or WP_000050149.1

13. Oxaloacetate synthase, reversible, EC 2.3.3.1, 2.3.3.3, 4.1.3.7
   Citrate + CoA + H+ <-> Acetyl-CoA + H2O + Oxaloacetate  (cytosol)
   Genes: 1182690.3.1220.peg
   MetaNetX MNXR1298

14. phosphoenolpyruvate carboxykinase, EC 4.1.1.49
   ATP + Oxaloacetate -> ADP + CO2 + Phosphoenolpyruvate  (cytosol)
   Genes: A1W3_RS02735

15. succinate dehydrogenase (irreversible) (menaquinone8)
   Menaquinone 8 + Succinate -> Fumarate + Menaquinol 8  (cytosol)
   Genes: 1182690.3.1222_29.peg or 1182690.3.1223_33.peg or 1182690.3.400_27.peg

16. fumarate reductase, EC 1.3.99.1
   2-Demethylmenaquinol 8 + Fumarate -> 2-Demethylmenaquinone 8 + Succinate  (cytosol)
   Genes: 1182690.3.350_26.peg or 1182690.3.351_24.peg or 1182690.3.352_23.peg
   MetaNetX MNXR69006

17. succinate dehydrogenase (irreversible), EC 1.3.5.2
   Ubiquinone-8 + Succinate -> Fumarate + Ubiquinol-8  (cytosol)
   Genes: 1182690.3.1222_29.peg or 1182690.3.1223_33.peg or 1182690.3.400_27.peg
   MetaNetX MNXR69008

18. fumarate reductase, EC 1.3.99.1
   Fumarate + Ubiquinol-8 -> Ubiquinone-8 + Succinate  (cytosol)

19. succinyl-CoA synthetase (ADP-forming), EC 6.2.1.5
   ATP + CoA + Succinate <-> ADP + phosphate + Succinyl-CoA  (cytosol)
   Genes: 1182690.3.1228_21.peg or 1182690.3.1229_20.peg or 1182690.3.223_21.peg or 1182690.3.224_20.peg
   MetaNetX MNXR4958

20. succinyl-CoA:enzyme N6-(dihydrolipoyl)lysine S-succinyltransferase, irreversible
   dihydrolipoamide + Succinyl-CoA -> S-Succinyldihydrolipoamide + CoA  (cytosol)
   Genes: 1182690.3.1226_11.peg or 1182690.3.1227_12.peg or 1182690.3.220_11.peg or 1182690.3.221_12.peg or 1182690.3.222_13.peg or 1182690.3.696_13.peg

21. Fumarase, EC 4.2.1.2
   Fumarate + H2O <-> L-malate  (cytosol)
   Genes: 1182690.3.2071_36.peg or 1182690.3.2072_34.peg or 1182690.3.317_35.peg or 1182690.3.336_36.peg
   Rhea 12463; KEGG R01082; MetaNetX MNXR99705

22. (S)-Malate:FAD oxidoreductase, irreversible
   FAD + L-malate -> FADH2 + Oxaloacetate  (cytosol)
   Genes: WP_000758049.1 or A1W3_RS08265

23. Malate dehydrogenase (ubiquinone 8 as acceptor), EC 1.1.5.4
   L-malate + Ubiquinone-8 -> Oxaloacetate + Ubiquinol-8  (cytosol)
   Genes: 1182690.3.2748_40.peg
   MetaNetX MNXR69427

24. malic enzyme (NAD), EC 1.1.1.38
   L-malate + NAD+ -> CO2 + NADH + Pyruvate  (cytosol)
   Genes: A1W3_RS11875 or WP_000433462.1
   MetaNetX MNXR3470

25. Citrate Lyase, EC 4.1.3.6
   Citrate -> Acetate + Oxaloacetate  (cytosol)
   Genes: A1W3_RS15920 or A1W3_RS15925 or A1W3_RS15915
   Rhea 10763; KEGG R00362; MetaNetX MNXR96731

26. succinate dehyrdogenase, EC 1.3.99.1
   FADH2 + Ubiquinone-8 <-> FAD + Ubiquinol-8  (cytosol)
   Genes: ((A1W3_RS19640 or A1W3_RS15480) and (A1W3_RS19385 or A1W3_RS15485 or WP_000775540.1 or A1W3_RS19635)) or A1W3_RS15495 or A1W3_RS15490
   MetaNetX MNXR84240

Genes: 1182690.3.1226_11.peg, 1182690.3.1227_12.peg, 1182690.3.220_11.peg, 1182690.3.221_12.peg, 1182690.3.222_13.peg, 1182690.3.696_13.peg, A1W3_RS17995, A1W3_RS12550, WP_001591968.1, A1W3_RS15920, A1W3_RS15925, A1W3_RS15915, 1182690.3.350_26.peg, 1182690.3.351_24.peg, 1182690.3.352_23.peg, 1182690.3.2071_36.peg, 1182690.3.2072_34.peg, 1182690.3.317_35.peg, 1182690.3.336_36.peg, 1182690.3.1715_7.peg, 1182690.3.175_41.peg, WP_000758049.1, A1W3_RS08265, 1182690.3.1350_38.peg, 1182690.3.226_38.peg, 1182690.3.3535_38.peg, 1182690.3.3754_38.peg, 1182690.3.2748_40.peg, A1W3_RS11875, WP_000433462.1, A1W3_RS01395, WP_000050149.1, 1182690.3.1220.peg, A1W3_RS02735, A1W3_RS19640, A1W3_RS15480, A1W3_RS19385, A1W3_RS15485, WP_000775540.1, A1W3_RS19635, A1W3_RS15495, A1W3_RS15490, 1182690.3.1222_29.peg, 1182690.3.1223_33.peg, 1182690.3.400_27.peg, 1182690.3.1228_21.peg, 1182690.3.1229_20.peg, 1182690.3.223_21.peg, 1182690.3.224_20.peg

Subsystem: Citric acid cycle